645463.109.PATRIC.KEGGprot.bhi (csbl/cdifficile_diet_interactions): Propanoate metabolism
Organism: an organism or community that the file does not name
8 reactions and 13 genes.
The model file names no subsystems; reactions are grouped by the subsystem or pathway that their identifiers have in BiGG, VMH, KEGG or MetaCyc, so a group may be only a fragment of its pathway.
Gene identifiers with a prefix, such as cdf:CD630_11750, appear to be sequence matches in KEGG and can belong to other species.

- Propionate + ATP ⇌ Propionyl phosphate + ADP in the cytosol. ATP:propanoate phosphotransferase (EC 2.7.2.1, 2.7.2.15), encoded by cdf:CD630_11750.
- Propionyl-CoA + Phosphate ⇌ CoA + Propionyl phosphate in the cytosol. PTAALT-RXN (EC 2.3.1.-, 2.3.1.222, 2.3.1.8), encoded by rtg:NCTC13098_06494 or cdc:CD196_2524 or pdc:CDIF630_02124.
- Lactoyl-CoA ⇌ Acrylyl-CoA + H2O in the cytosol. Lactoyl-CoA hydro-lyase (EC 4.2.1.54), encoded by cno:NT01CX_2368 or dmi:Desmer_1800 or meg:DKB62_04100.
- Glycerone-phosphate → Phosphate + 2-Oxopropanal in the cytosol. Glycerone-Phosphate Phosphate-Lyase (Methylglyoxal-Forming) (EC 4.2.3.3), encoded by cdf:CD630_11530.
- Propanal + NADH + H+ ⇌ Optal + NAD in the cytosol. Propane-1,3-diol:NAD+ 1-oxidoreductase (EC 1.1.1.1, 1.1.1.202), encoded by pdc:CDIF630_02111.
- Propionate + ATP + CoA ⇌ ADP + Phosphate + Propionyl-CoA in the cytosol. Propanoate:CoA ligase (ADP-forming) (EC 6.2.1.13), encoded by tgg:A3K92_07265.
- 2-Hydroxybutyrate + NAD ⇌ NADH + H+ + 2-Oxobutyrate in the cytosol. 2-Hydroxybutyrate:NAD+ oxidoreductase (EC 1.1.1.27), encoded by cdc:CD196_2027.
- Acetate + Acetoacetyl-CoA ⇌ Acetyl-CoA + Acetoacetate in the cytosol. Acetoacetyl-CoA:acetate CoA-transferase (EC 2.8.3.-, 2.8.3.8), encoded by cdc:CD196_2518 or cdc:CD196_2519.